Generated from BioCyc Pathway/Genome Database (bernardnguyen/RetSynth): glycogen degradation I
Organism: an organism or community that the file does not name
19 reactions and 7 genes.

1. AMYLOMALT-RXN-MALTOTETRAOSE/ALPHA-GLUCOSE//MALTOTRIOSE/ALPHA-MALTOSE.55., EC 2.4.1.25
   maltotriose + alpha-maltose -> maltotetraose + alpha-D-glucopyranose  (CCO-CYTOSOL)
   Genes: (b3416) or (AT2G40840) or (G-1591) or (AT5G64860)

2. RXN0-5182, EC 2.4.1.1
   maltotetraose + phosphate -> maltotriose + alpha-D-glucopyranose 1-phosphate  (CCO-CYTOSOL)
   Genes: (b3417) or (AT3G29320)

3. AMYLOMALT-RXN-MALTOTETRAOSE/ALPHA-GLUCOSE//MALTOTRIOSE/CPD-15717.51., EC 2.4.1.25
   maltotriose + beta-maltose -> maltotetraose + alpha-D-glucopyranose  (CCO-CYTOSOL)
   Genes: (b3416) or (AT2G40840) or (G-1591) or (AT5G64860)

4. AMYLOMALT-RXN-MALTOTETRAOSE/ALPHA-GLUCOSE//MALTOTRIOSE/MALTOSE.49., EC 2.4.1.25
   maltotriose + maltose -> maltotetraose + alpha-D-glucopyranose  (CCO-CYTOSOL)
   Genes: (b3416) or (AT2G40840) or (G-1591) or (AT5G64860)

5. AMYLOMALT-RXN-MALTOTETRAOSE/GLC//MALTOTRIOSE/ALPHA-MALTOSE.45., EC 2.4.1.25
   maltotriose + alpha-maltose -> maltotetraose + beta-D-glucopyranose  (CCO-CYTOSOL)
   Genes: (b3416) or (AT2G40840) or (G-1591) or (AT5G64860)

6. AMYLOMALT-RXN-MALTOTETRAOSE/GLC//MALTOTRIOSE/CPD-15717.41., EC 2.4.1.25
   maltotriose + beta-maltose -> maltotetraose + beta-D-glucopyranose  (CCO-CYTOSOL)
   Genes: (b3416) or (AT2G40840) or (G-1591) or (AT5G64860)

7. AMYLOMALT-RXN-MALTOTETRAOSE/GLC//MALTOTRIOSE/MALTOSE.39., EC 2.4.1.25
   maltotriose + maltose -> maltotetraose + beta-D-glucopyranose  (CCO-CYTOSOL)
   Genes: (b3416) or (AT2G40840) or (G-1591) or (AT5G64860)

8. AMYLOMALT-RXN-MALTOTETRAOSE/Glucopyranose//MALTOTRIOSE/ALPHA-MALTOSE.55., EC 2.4.1.25
   maltotriose + alpha-maltose -> maltotetraose + D-glucopyranose  (CCO-CYTOSOL)
   Genes: (b3416) or (AT2G40840) or (G-1591) or (AT5G64860)

9. AMYLOMALT-RXN-MALTOTETRAOSE/Glucopyranose//MALTOTRIOSE/CPD-15717.51., EC 2.4.1.25
   maltotriose + beta-maltose -> maltotetraose + D-glucopyranose  (CCO-CYTOSOL)
   Genes: (b3416) or (AT2G40840) or (G-1591) or (AT5G64860)

10. Amylomaltase (maltotriose), EC 2.4.1.25
   maltotriose + maltose -> maltotetraose + D-glucopyranose  (CCO-CYTOSOL)
   Genes: (b3416) or (AT2G40840) or (G-1591) or (AT5G64860)

11. RXN0-5183-MALTOTRIOSE/WATER//ALPHA-MALTOSE/ALPHA-GLUCOSE.47., EC 3.2.1.20
   maltotriose + H2O -> alpha-maltose + alpha-D-glucopyranose  (CCO-CYTOSOL)
   Genes: b0403

12. RXN0-5183-MALTOTRIOSE/WATER//ALPHA-MALTOSE/GLC.37., EC 3.2.1.20
   maltotriose + H2O -> alpha-maltose + beta-D-glucopyranose  (CCO-CYTOSOL)
   Genes: b0403

13. RXN0-5183-MALTOTRIOSE/WATER//ALPHA-MALTOSE/Glucopyranose.47., EC 3.2.1.20
   maltotriose + H2O -> alpha-maltose + D-glucopyranose  (CCO-CYTOSOL)
   Genes: b0403

14. RXN0-5183-MALTOTRIOSE/WATER//CPD-15717/ALPHA-GLUCOSE.43., EC 3.2.1.20
   maltotriose + H2O -> beta-maltose + alpha-D-glucopyranose  (CCO-CYTOSOL)
   Genes: b0403

15. RXN0-5183-MALTOTRIOSE/WATER//CPD-15717/GLC.33., EC 3.2.1.20
   maltotriose + H2O -> beta-maltose + beta-D-glucopyranose  (CCO-CYTOSOL)
   Genes: b0403

16. RXN0-5183-MALTOTRIOSE/WATER//CPD-15717/Glucopyranose.43., EC 3.2.1.20
   maltotriose + H2O -> beta-maltose + D-glucopyranose  (CCO-CYTOSOL)
   Genes: b0403

17. RXN0-5183-MALTOTRIOSE/WATER//MALTOSE/ALPHA-GLUCOSE.41., EC 3.2.1.20
   maltotriose + H2O -> maltose + alpha-D-glucopyranose  (CCO-CYTOSOL)
   Genes: b0403

18. RXN0-5183-MALTOTRIOSE/WATER//MALTOSE/GLC.31., EC 3.2.1.20
   maltotriose + H2O -> maltose + beta-D-glucopyranose  (CCO-CYTOSOL)
   Genes: b0403

19. Maltodextrin glucosidase (maltotriose), EC 3.2.1.20
   maltotriose + H2O -> maltose + D-glucopyranose  (CCO-CYTOSOL)
   Genes: b0403